AGORA2 Escherichia coli O104 H4 str Ec11 5603: Miscellaneous
Organism: Escherichia coli O104 H4 str Ec11 5603
15 reactions and 32 genes.

reaction | equation | compartment | EC | gene rule | PMID
AAPAT: ADP:alpha-D-aldose-1-phosphate adenylyltransferase | ADP + beta-L-Aldose 1-phosphate <=> ADP-aldose + phosphate | cytosol | - | WP_001090348.1 | -
AMDH: Amide hydrolase | Amide + H2O <=> R total + Ammonium | cytosol | - | BAE71_RS25290 or WP_001298964.1 | -
CSDPGS: cyclic 2,3-diphosphoglycerate synthase | 2,3-bisphosphonato-D-glycerate(5-) + ATP + H+ <=> ADP + Cyclic 2,3-bisphospho-D-glycerate + phosphate | cytosol | - | WP_001219242.1 or BAE71_RS18035 | -
GLYALDPP: D-Glyceraldehyde 3-phosphate phosphatase | L-arginine + Glyceraldehyde 3-phosphate <=> H+ + L-N2-(2-Carboxyethyl)arginine + phosphate | cytosol | - | BAE71_RS20870 or WP_000357259.1 | -
H2CO3D: Carboxylic Acid Dissociation | CO2 + H2O <=> H+ + Bicarbonate | cytosol | 4.2.1.1 | WP_000651599.1 or BAE71_RS02295 or BAE71_RS03470 or WP_000658652.1 | -
HMR_9492: Peptidylproline Cis-Trans-Isomerase | Peptidylproline-(Omega=0) <=> Peptidylproline-(Omega=180) | cytosol | 5.2.1.8 | WP_000969376.1 or WP_000861334.1 | -
HMR_9522: Aminoacyl-tRNA Aminoacylhydrolase | N-Substituted-Aminoacyl-tRNA + H2O => N-Substituted-Amino-Acid + tRNA | cytosol | 3.1.1.29 | BAE71_RS24570 | -
HMR_9549: S-Adenosyl-L-Methionine:2- (3-Carboxy-3-Aminopropyl)-L-Histidine Methyltransferase | Peptide-2-[3-Carboxy-3-(Methylammonio)Propyl]-L-Histidine + S-Adenosyl-L-homocysteine + H+ <=> Peptide-2-(3-Carboxy-3-Aminopropyl)-L-Histidine + S-Adenosyl-L-methionine | cytosol | 2.1.1.98 | WP_000068701.1 | -
OHNADOR: alcohol:NAD+ oxidoreductase | 2-Hydroxymethylnaphthalene + NAD+ <=> 2-Naphthaldehyde + H+ + NADH | cytosol | - | WP_000061766.1 or BAE71_RS03405 or BAE71_RS00845 or BAE71_RS09075 or WP_001386983.1 or WP_000737352.1 or BAE71_RS23020 or BAE71_RS24845 or BAE71_RS10490 or BAE71_RS27305 | -
OHOR: alcohol:NAD+ oxidoreductase | 1-Hydroxymethylnaphthalene + NAD+ <=> 1-Naphthaldehyde + H+ + NADH | cytosol | - | BAE71_RS03405 or BAE71_RS00845 or WP_000061766.1 or BAE71_RS09075 or WP_001386983.1 or WP_000737352.1 or BAE71_RS24845 or BAE71_RS23020 or BAE71_RS10490 or BAE71_RS27305 | -
PDT: NAD+:peptide-diphthamide N-(ADP-D-ribosyl)transferase | NAD+ + Peptide diphthamide <=> H+ + Nicotinamide + Peptide N-(ADP-D-ribosyl)diphthamide | cytosol | - | BAE71_RS01550 or WP_000477808.1 | -
POHNADOR: primary_alcohol:NAD+ oxidoreductase | Primary alcohol + NAD+ <=> Aldehyde + H+ + NADH | cytosol | - | BAE71_RS09075 or WP_001386983.1 or WP_000061766.1 or BAE71_RS00845 or BAE71_RS03405 or WP_000737352.1 or BAE71_RS10490 or BAE71_RS23020 or BAE71_RS24845 or BAE71_RS27305 | -
PPH: [Acetyl-CoA carboxylase] phosphate phosphohydrolase | [Acetyl-CoA carboxylase] phosphate + H2O <=> [Acetyl-CoA carboxylase] + H+ + phosphate | cytosol | - | WP_000482901.1 or WP_000057871.1 | -
PRDX: Peroxidase (Multiple Substrates) | Hydrogen peroxide + methanol => formaldehyde + 2 H2O | cytosol | 1.11.1.21, 1.11.1.6, 1.11.1.7 | (BAE71_RS25215 or BAE71_RS12315) or (WP_001199172.1 or BAE71_RS25215) | -
SOHOR: Secondary_alcohol:NAD+ oxidoreductase | Secondary alcohol + NAD+ <=> H+ + Ketone + NADH | cytosol | - | WP_000737352.1 or BAE71_RS09075 or WP_001386983.1 or BAE71_RS03405 or BAE71_RS00845 or WP_000061766.1 or BAE71_RS27305 or BAE71_RS10490 or BAE71_RS24845 or BAE71_RS23020 | -

Genes: WP_001090348.1, BAE71_RS25290, WP_001298964.1, WP_001219242.1, BAE71_RS18035, BAE71_RS20870, WP_000357259.1, WP_000651599.1, BAE71_RS02295, BAE71_RS03470, WP_000658652.1, WP_000969376.1, WP_000861334.1, BAE71_RS24570, WP_000068701.1, WP_000061766.1, BAE71_RS03405, BAE71_RS00845, BAE71_RS09075, WP_001386983.1, WP_000737352.1, BAE71_RS23020, BAE71_RS24845, BAE71_RS10490, BAE71_RS27305, BAE71_RS01550, WP_000477808.1, WP_000482901.1, WP_000057871.1, BAE71_RS25215, BAE71_RS12315, WP_001199172.1